# Cardiolipin Biosynthesis CL(16:0/16:0/23:0/25:0) (SMP0663990)

Organism: Rattus norvegicus
Category: Metabolite Pathway / Metabolic
Propagated by homology from SMP0223475

## Description
Cardiolipin (CL) is an important component of the inner mitochondrial membrane where it constitutes about 20% of the total lipid composition. It is essential for the optimal function of numerous enzymes that are involved in mitochondrial energy metabolism (Wikipedia). Cardiolipin biosynthesis occurs mainly in the mitochondria, but there also exists an alternative synthesis route for CDP-diacylglycerol that takes place in the endoplasmic reticulum. This second route may supplement this pathway. All membrane-localized enzymes are coloured dark green in the image. First, dihydroxyacetone phosphate (or glycerone phosphate) from glycolysis is used by the cytosolic enzyme glycerol-3-phosphate dehydrogenase [NAD(+)] to synthesize sn-glycerol 3-phosphate. Second, the mitochondrial outer membrane enzyme glycerol-3-phosphate acyltransferase esterifies an acyl-group to the sn-1 position of sn-glycerol 3-phosphate to form 1-acyl-sn-glycerol 3-phosphate (lysophosphatidic acid or LPA). Third, the enzyme 1-acyl-sn-glycerol-3-phosphate acyltransferase converts LPA into phosphatidic acid (PA or 1,2-diacyl-sn-glycerol 3-phosphate) by esterifying an acyl-group to the sn-2 position of the glycerol backbone. PA is then transferred to the inner mitochondrial membrane to continue cardiolipin synthesis. Fourth, magnesium-dependent phosphatidate cytidylyltransferase catalyzes the conversion of PA into CDP-diacylglycerol. Fifth, CDP-diacylglycerol--glycerol-3-phosphate 3-phosphatidyltransferase synthesizes phosphatidylglycerophosphate (PGP). Sixth, phosphatidylglycerophosphatase and protein-tyrosine phosphatase dephosphorylates PGP to form phosphatidylglycerol (PG). Last, cardiolipin synthase catalyzes the synthesis of cardiolipin by transferring a phosphatidyl group from a second CDP-diacylglycerol to PG. It requires a divalent metal cation cofactor.

## References
PMID 15057822, PMID 22673903, PMID 15489334, PMID 15632090